One carbon pool by folate in Streptomyces pristinaespiralis
Subsystem of KBase model GCF_001278075.1, a genome-scale metabolic model of Streptomyces pristinaespiralis. It holds 7 reactions and 13 genes.
The model file names no subsystems; reactions are grouped by the subsystem or pathway that their identifiers have in BiGG, VMH, KEGG or MetaCyc, so a group may be only a fragment of its pathway.

1. 5-methyltetrahydrofolate:NADP+ oxidoreductase (rxn00910_c0), EC 1.5.1.20
   NADP + 5-Methyltetrahydrofolate <=> NADPH + H+ + 5-10-Methylenetetrahydrofolate  (cytosol)
   Genes: SPRI_RS26810 and SPRI_RS35560 and SPRI_RS00860

2. 5,10-methylenetetrahydrofolate:NADP+ oxidoreductase (rxn00907_c0), EC 1.5.1.5
   NADP + 5-10-Methylenetetrahydrofolate <=> NADPH + 5-10-Methenyltetrahydrofolate  (cytosol)
   Genes: SPRI_RS15045

3. 5,10-Methenyltetrahydrofolate 5-hydrolase(decyclizing) (rxn01211_c0), EC 3.5.4.9
   H2O + 5-10-Methenyltetrahydrofolate <=> H+ + 10-Formyltetrahydrofolate  (cytosol)
   Genes: SPRI_RS15045

4. 5-methyltetrahydrofolate:NAD+ oxidoreductase (rxn04954_c0), EC 1.5.1.20
   NAD + 5-Methyltetrahydrofolate <=> NADH + H+ + 5-10-Methylenetetrahydrofolate  (cytosol)
   Genes: SPRI_RS26810 and SPRI_RS35560 and SPRI_RS00860

5. 5-Formyltetrahydrofolate cyclo-ligase (ADP-forming) (rxn01653_c0), EC 6.3.3.2
   ATP + 5-Formyltetrahydrofolate => ADP + Phosphate + 5-10-Methenyltetrahydrofolate  (cytosol)
   Genes: SPRI_RS21560

6. 5,6,7,8-Tetrahydrofolate:NADP+ oxidoreductase (rxn00686_c0), EC 1.5.1.3
   NADP + Tetrahydrofolate <=> NADPH + H+ + Dihydrofolate  (cytosol)
   Genes: SPRI_RS01770 and SPRI_RS06870 and SPRI_RS06980 and SPRI_RS30865 and SPRI_RS04135 and SPRI_RS08475 and SPRI_RS14285 and SPRI_RS04580

7. Dihydrofolate:NADP+ oxidoreductase (rxn01602_c0), EC 1.5.1.3
   NADP + Dihydrofolate <=> NADPH + H+ + Folate  (cytosol)
   Genes: SPRI_RS01770 and SPRI_RS06870 and SPRI_RS06980 and SPRI_RS04135 and SPRI_RS14285 and SPRI_RS08475 and SPRI_RS30865 and SPRI_RS04580